Aminobenzoate degradation in Burkholderia sp. YI23
Subsystem of Path2Models BMID000000141872, a genome-scale metabolic model of Burkholderia sp. YI23. It holds 26 reactions and 44 genes.
The model assigns no subsystems; reactions are grouped by the KEGG pathway of their KEGG reaction, so a group may be only a fragment of its pathway. Arrows are two-way because the pipeline did not curate directions.

1. (S)-3-Hydroxybutanoyl-CoA hydro-lyase (MNXR1863_i), EC 4.2.1.-, 4.2.1.116, 4.2.1.17, 4.2.1.55
   H2O + crotonoyl-CoA(4-) <-> (S)-3-hydroxybutanoyl-CoA(4-)  (intracellular)
   Genes: BYI23_A001430 or BYI23_A023040 or BYI23_B003550 or BYI23_D005960 or BYI23_D012560

2. 2,3-dihydroxybenzoate carboxy-lyase (MNXR7048_i), EC 4.1.1.46
   H(+) + 2,3-dihydroxybenzoate <-> CO(2) + catechol  (intracellular)
   Genes: BYI23_D006310

3. Anthranilate,NADH:oxygen oxidoreductase (1,2-hydroxylating, deaminating, decarboxylating) (MNXR6101_i), EC 1.14.12.1
   3 H(+) + NADH(2-) + anthranilate + dioxygen <-> CO(2) + NH4(+) + catechol + NAD(+)  (intracellular)
   Genes: BYI23_B001560 or BYI23_C011400 or BYI23_C013140 or BYI23_D003200 or BYI23_D006360 or BYI23_D006370 or BYI23_D006380 or BYI23_D006900 or BYI23_D008290 or BYI23_D010460 or BYI23_D010470

4. Anthranilate,NADPH:oxygen oxidoreductase (1,2-hydroxylating, deaminating, decarboxylating) (MNXR5836_i), EC 1.14.12.1
   3 H(+) + anthranilate + dioxygen + NADPH <-> CO(2) + NH4(+) + catechol + NADP(+)  (intracellular)
   Genes: BYI23_B001560 or BYI23_C011400 or BYI23_C013140 or BYI23_D003200 or BYI23_D006360 or BYI23_D006370 or BYI23_D006380 or BYI23_D006900 or BYI23_D008290 or BYI23_D010460 or BYI23_D010470

5. phenol,NADPH:oxogen oxidoreductase (2-hydroxylating) (MNXR7488_i), EC 1.14.13.7
   H(+) + phenol + dioxygen + NADPH <-> catechol + H2O + NADP(+)  (intracellular)
   Genes: BYI23_B006180

6. anthranilyl-CoA,NADH:oxygen oxidoreductase (de-aromatizing) (MNXR56763_i), EC 1.14.13.40
   H2O + 2 NADP(+) + 2-Amino-5-oxo-cyclohex-1-enecarboxy-CoA <-> H(+) + anthraniloyl-CoA(4-) + dioxygen + 2 NADPH  (intracellular)
   Genes: BYI23_D000330

7. anthranilyl-CoA,NADH:oxygen oxidoreductase (de-aromatizing) (MNXR59580_i), EC 1.14.13.40
   H2O + 2 NAD(+) + 2-Amino-5-oxo-cyclohex-1-enecarboxy-CoA <-> H(+) + 2 NADH(2-) + anthraniloyl-CoA(4-) + dioxygen  (intracellular)
   Genes: BYI23_D000330

8. Anthranilate:CoA ligase (AMP-forming) (MNXR8589_i), EC 6.2.1.32
   diphosphate(3-) + anthraniloyl-CoA(4-) + AMP <-> CoA + anthranilate + ATP  (intracellular)
   Genes: BYI23_D000260

9. Benzaldehyde:NAD+ oxidoreductase (MNXR988_i), EC 1.17.1.4, 1.2.1.21, 1.2.1.24, 1.2.1.28, 1.2.1.29, 1.2.1.3, 1.2.1.36, 1.2.1.39, 1.2.1.5, 1.2.1.64, 1.5.1.12
   H2O + benzaldehyde + NAD(+) <-> 2 H(+) + NADH(2-) + benzoate  (intracellular)
   Genes: BYI23_D002220

10. Benzoyl phosphate phosphohydrolase (MNXR59251_i), EC 3.6.1.7
   H2O + Benzoyl phosphate <-> 2 H(+) + benzoate + phosphate  (intracellular)
   Genes: BYI23_B013940

11. Acylamide aminohydrolase (MNXR9831_i), EC 3.5.1.13, 3.5.1.4, 3.5.5.1
   H2O + benzamide <-> NH4(+) + benzoate  (intracellular)
   Genes: BYI23_A013850 or BYI23_B005900 or BYI23_C000410 or BYI23_C001580 or BYI23_D000510 or BYI23_D008000

12. benzaldehyde:NADP+ oxidoreductase (MNXR6971_i), EC 1.2.1.28, 1.2.1.5, 1.2.1.7
   H2O + benzaldehyde + NADP(+) <-> 2 H(+) + benzoate + NADPH  (intracellular)
   Genes: BYI23_D002220

13. 4-hydroxybenzaldehyde:NAD+ oxidoreductase (MNXR5337_i), EC 1.17.1.4, 1.2.1.28, 1.2.1.64, 1.2.1.67
   H2O + 4-hydroxybenzaldehyde + NAD(+) <-> 2 H(+) + NADH(2-) + 4-hydroxybenzoate  (intracellular)
   Genes: BYI23_D002220

14. 4-Hydroxybenzoate:CoA ligase (AMP-forming) (MNXR8588_i), EC 6.2.1.27
   diphosphate(3-) + AMP + 4-hydroxybenzoyl-CoA(4-) <-> CoA + 4-hydroxybenzoate + ATP  (intracellular)
   Genes: BYI23_D000280 or BYI23_D002080

15. 4-Hydroxybenzaldehyde:NADP+ oxidoreductase (MNXR10055_i), EC 1.2.1.-, 1.2.1.64, 1.2.1.7
   H2O + NADP(+) + 4-hydroxybenzaldehyde <-> 2 H(+) + 4-hydroxybenzoate + NADPH  (intracellular)
   Genes: BYI23_D002220

16. vanillate:oxygen oxidoreductase (demethylating) (MNXR5340_i), EC 1.14.13.82
   H2O + 3,4-dihydroxybenzoate + formaldehyde + NAD(+) <-> H(+) + NADH(2-) + dioxygen + vanillate  (intracellular)
   Genes: BYI23_B005980 or BYI23_C000250 or BYI23_C002460 or BYI23_C002830 or BYI23_C002840 or BYI23_C005390 or BYI23_C005410

17. Gallate:oxygen 4,5-oxidoreductase (decyclizing) (MNXR18942_i), EC 1.13.11.57, 1.13.11.8
   2 H(+) + (1E)-4-oxobut-1-ene-1,2,4-tricarboxylate <-> dioxygen + gallate  (intracellular)
   Genes: BYI23_D009710

18. 5,5'-dehydrodivanillate,NADPH:oxygen oxidoreductase (demethylating) (MNXR18744_i)
   H2O + NADP(+) + formaldehyde + 2,2',3-trihydroxy-3'-methoxy-5,5'-dicarboxybiphenyl <-> H(+) + 5,5'-dehydrodivanillate + dioxygen + NADPH  (intracellular)
   Genes: BYI23_D008150

19. R07668 (MNXR60471_i), EC 2.1.1.-
   H(+) + cob(I)alamin + vanillate <-> 3,4-dihydroxybenzoate + Methylcobalamin  (intracellular)
   Genes: BYI23_B005980 or BYI23_C000250 or BYI23_C002460 or BYI23_C002830 or BYI23_C002840 or BYI23_C005390 or BYI23_C005410

20. RXN-2.c (MNXR22490_i), EC 2.1.1.-
   3,4-dihydroxybenzoate + 5-methyltetrahydrofolate(2-) <-> (6S)-5,6,7,8-tetrahydrofolate + vanillate  (intracellular)
   Genes: BYI23_B005980 or BYI23_C000250 or BYI23_C002460 or BYI23_C002830 or BYI23_C002840 or BYI23_C005390 or BYI23_C005410

21. benzoylformate carboxy-lyase (benzaldehyde-forming) (MNXR7078_i), EC 4.1.1.7
   H(+) + phenylglyoxylate <-> CO(2) + benzaldehyde  (intracellular)
   Genes: BYI23_D002260

22. 4-Hydroxybenzoylformate carboxy-lyase (MNXR15111_i), EC 4.1.1.7
   H(+) + 4-hydroxyphenylglyoxylate <-> CO(2) + 4-hydroxybenzaldehyde  (intracellular)
   Genes: BYI23_D002260

23. 4-Nitrophenyl phosphate phosphohydrolase (MNXR6332_i), EC 3.1.3.1, 3.1.3.2, 3.1.3.41
   H2O + 4-nitrophenyl phosphate <-> H(+) + 4-nitrophenolate + phosphate  (intracellular)
   Genes: BYI23_B013460

24. benzamide hydro-lyase (MNXR10761_i), EC 4.2.1.84
   H2O + benzonitrile <-> benzamide  (intracellular)
   Genes: BYI23_B008600 or BYI23_B008610

25. (S)-2-hydroxy-2-phenylacetate:acceptor 2-oxidoreductase (MNXR60470_i), EC 1.1.99.31
   (S)-mandelate + flavin mononucleotide <-> FMNH2 + phenylglyoxylate  (intracellular)
   Genes: BYI23_D002250

26. R04160 (MNXR59610_i), EC 1.1.99.31
   (S)-4-hydroxymandelate + an oxidized electron acceptor <-> 4-hydroxyphenylglyoxylate + AH2  (intracellular)
   Genes: BYI23_D002250

Genes: BYI23_A001430, BYI23_A023040, BYI23_B003550, BYI23_D005960, BYI23_D012560, BYI23_D006310, BYI23_D002220, BYI23_B013460, BYI23_B005980, BYI23_C000250, BYI23_C002460, BYI23_C002830, BYI23_C002840, BYI23_C005390, BYI23_C005410, BYI23_D000330, BYI23_D000260, BYI23_B001560, BYI23_C011400, BYI23_C013140, BYI23_D003200, BYI23_D006360, BYI23_D006370, BYI23_D006380, BYI23_D006900, BYI23_D008290, BYI23_D010460, BYI23_D010470, BYI23_B006180, BYI23_B013940, BYI23_B008600, BYI23_B008610, BYI23_A013850, BYI23_B005900, BYI23_C000410, BYI23_C001580, BYI23_D000510, BYI23_D008000, BYI23_D002260, BYI23_D002250, BYI23_D009710, BYI23_D008150, BYI23_D000280, BYI23_D002080